A KEGG organism pathway
Organism: Mycolicibacterium sp. ELW1
Projected from a reference pathway through KEGG orthologs, so not all of it need apply to this organism.
Only part of this genome's gene assignments is listed here.

Reaction sequence 1 (genes listed for only part of it)
1. Glycine + Lipoylprotein => [Protein]-S8-aminomethyldihydrolipoyllysine + CO2. Reaction R03425.
2. [Protein]-S8-aminomethyldihydrolipoyllysine + Tetrahydrofolate <=> Dihydrolipoylprotein + 5,10-Methylenetetrahydrofolate + Ammonia (R04125, EC 2.1.2.10). Catalysed by glycine cleavage system T protein (aminomethyltransferase): gcvT (ACRDU6_15095).
3. Dihydrolipoylprotein => Lipoylprotein. Dihydrolipoylprotein + NAD+ <=> Lipoylprotein + NADH + H+ (R03815, EC 1.8.1.4). Catalysed by dihydrolipoyl dehydrogenase: lpdA (ACRDU6_07020).
4. From the substrate of step 2: Glycine + Tetrahydrofolate => Ammonia + 5,10-Methylenetetrahydrofolate. Glycine + Tetrahydrofolate + NAD+ <=> 5,10-Methylenetetrahydrofolate + Ammonia + CO2 + NADH + H+ (R01221, EC 1.4.1.27). Catalysed by dihydrolipoyl dehydrogenase: lpdA; glycine cleavage system T protein (aminomethyltransferase): gcvT.

Reaction sequence 2 (genes listed for only part of it)
1. beta-D-Glucose 6-phosphate => D-Glucono-1,5-lactone 6-phosphate. Reaction R02736 or R10907.
2. D-Glucono-1,5-lactone 6-phosphate => 6-Phospho-D-gluconate. Reaction R02035.
3. 6-Phospho-D-gluconate => D-Ribulose 5-phosphate. 6-Phospho-D-gluconate + NADP+ <=> D-Ribulose 5-phosphate + CO2 + NADPH + H+ (R01528, EC 1.1.1.44). Catalysed by 6-phosphogluconate dehydrogenase: gnd (ACRDU6_03420), gndA (ACRDU6_17045). Alternatively: 6-Phospho-D-gluconate + NAD+ <=> D-Ribulose 5-phosphate + CO2 + NADH + H+ (R10221, EC 1.1.1.343). Catalysed by 6-phosphogluconate dehydrogenase: gnd, gndA.

Further reactions
- (R)-Methylmalonyl-CoA <=> Succinyl-CoA (R00833, EC 5.4.99.2). Catalysed by methylmalonyl-CoA mutase: scpA (ACRDU6_19630).
- Phosphoenolpyruvate => Oxaloacetate. Orthophosphate + Oxaloacetate <=> H2O + Phosphoenolpyruvate + CO2 (R00345, EC 4.1.1.31). Catalysed by phosphoenolpyruvate carboxylase: ppc (ACRDU6_19880).
- Succinate <=> Succinyl-CoA. ATP + Succinate + CoA <=> ADP + Orthophosphate + Succinyl-CoA (R00405, EC 6.2.1.5). Catalysed by succinyl-CoA synthetase alpha subunit: sucD (ACRDU6_27195); succinyl-CoA synthetase beta subunit: sucC (ACRDU6_27200).
- 3-Phospho-D-glyceroyl phosphate <=> D-Glyceraldehyde 3-phosphate. D-Glyceraldehyde 3-phosphate + Orthophosphate + NAD+ <=> 3-Phospho-D-glyceroyl phosphate + NADH + H+ (R01061, EC 1.2.1.12). Catalysed by glyceraldehyde 3-phosphate dehydrogenase (phosphorylating): gap (ACRDU6_19905).
- D-Glyceraldehyde 3-phosphate <=> Glycerone phosphate (R01015, EC 5.3.1.1). Catalysed by triosephosphate isomerase (TIM): tpiA (ACRDU6_19895).
- D-Fructose 1,6-bisphosphate => D-Fructose 6-phosphate. D-Fructose 1,6-bisphosphate + H2O <=> D-Fructose 6-phosphate + Orthophosphate (R00762, EC 3.1.3.11). Catalysed by fructose-1,6-bisphosphatase II: glpX (ACRDU6_10295).
- alpha-D-Glucose => alpha-D-Glucose 6-phosphate. Polyphosphate + alpha-D-Glucose <=> Polyphosphate + alpha-D-Glucose 6-phosphate (R02189, EC 2.7.1.63). Catalysed by polyphosphate glucokinase: ppgK (ACRDU6_21500).
- Acetyl phosphate <=> Acetyl-CoA. Acetyl-CoA + Orthophosphate <=> CoA + Acetyl phosphate (R00230, EC 2.3.1.8). Catalysed by phosphate acetyltransferase: pta (ACRDU6_06515).
- Acetate => Acetyl-CoA. ATP + Acetate + CoA <=> AMP + Diphosphate + Acetyl-CoA (R00235, EC 6.2.1.1). Catalysed by acetyl-CoA synthetase: acsA (ACRDU6_06070), acs (ACRDU6_29960).
- O-Phospho-L-serine => L-Serine. O-Phospho-L-serine + H2O <=> L-Serine + Orthophosphate (R00582, EC 3.1.3.3). Catalysed by phosphoserine phosphatase: serB (ACRDU6_23285).
- L-Serine => O-Acetyl-L-serine. L-Serine + Acetyl-CoA <=> O-Acetyl-L-serine + CoA (R00586, EC 2.3.1.30). Catalysed by serine O-acetyltransferase: epsC (ACRDU6_01920).
- Isocitrate => Glyoxylate. Isocitrate <=> Succinate + Glyoxylate (R00479, EC 4.1.3.1). Catalysed by isocitrate/methylisocitrate lyase: aceA (ACRDU6_07050), aceA (ACRDU6_16630).
- Pyruvate => Acetyl-CoA. Pyruvate + CoA + NAD+ <=> Acetyl-CoA + CO2 + NADH + H+ (R00209, EC 1.2.1.104). Catalysed by pyruvate dehydrogenase E1 component: aceE (ACRDU6_14650); dihydrolipoyl dehydrogenase: lpdA.
- 2-Oxoglutarate => Succinyl-CoA. 2-Oxoglutarate + CoA + NAD+ <=> Succinyl-CoA + CO2 + NADH + H+ (R08549, EC 1.2.1.105). Catalysed by dihydrolipoyl dehydrogenase: lpdA; multifunctional 2-oxoglutarate metabolism enzyme: ACRDU6_11170.
- L-Serine => Ammonia + Pyruvate. L-Serine <=> Pyruvate + Ammonia (R00220, EC 4.3.1.19). Catalysed by threonine dehydratase: ilvA (ACRDU6_19435).

The pathway described above: Carbon metabolism - Mycolicibacterium sp. ELW1
KEGG pathway myce01200
Class: Pathway map

Carbon metabolism is the most basic aspect of life. This map presents an overall view of central carbon metabolism, where the number of carbons is shown for each compound denoted by a circle, excluding a cofactor (CoA, CoM, THF, or THMPT) that is replaced by an asterisk. The map contains carbon utilization pathways of glycolysis (map00010), pentose phosphate pathway (map00030), and citrate cycle (map00020), and six known carbon fixation pathways (map00710 and map00720) as well as some pathways of methane metabolism (map00680). The six carbon fixation pathways are: (1) reductive pentose phosphate cycle (Calvin cycle) in plants and cyanobacteria that perform oxygenic photosynthesis, (2) reductive citrate cycle in photosynthetic green sulfur bacteria and some chemolithoautotrophs, (3) 3-hydroxypropionate bi-cycle in photosynthetic green nonsulfur bacteria, two variants of 4-hydroxybutyrate pathways in Crenarchaeota called (4) hydroxypropionate-hydroxybutyrate cycle and (5) dicarboxylate-hydroxybutyrate cycle, and (6) reductive acetyl-CoA pathway in methanogenic bacteria.
